EMBL GEMs Curtobacterium flaccumfaciens UCD AKU: Nucleotide Salvage Pathway
Organism: Curtobacterium flaccumfaciens UCD AKU
91 reactions and 45 genes.
The model file names no subsystems; reactions are grouped by the subsystem or pathway that their identifiers have in BiGG, VMH, KEGG or MetaCyc, so a group may be only a fragment of its pathway.

1. Adenosine deaminase (ADA), EC 3.5.4.4
   Adenosine + H+ + H2O -> Inosine + Ammonium  (cytosol)
   Genes: WP_017888748.1

2. Purine-nucleoside phosphorylase (Inosine) (PUNP5), EC 2.4.2.15
   Inosine + Phosphate <-> Hypoxanthine + Alpha-D-Ribose 1-phosphate  (cytosol)
   Genes: WP_017888751.1

3. Hypoxanthine phosphoribosyltransferase (Hypoxanthine) (HXPRT), EC 2.4.2.8
   Hypoxanthine + 5-Phospho-alpha-D-ribose 1-diphosphate -> IMP + Diphosphate  (cytosol)
   Genes: hpt or WP_017888175.1

4. Purine-nucleoside phosphorylase (Deoxyinosine) (PUNP6), EC 2.4.2.4
   Deoxyinosine + Phosphate <-> 2-Deoxy-D-ribose 1-phosphate + Hypoxanthine  (cytosol)
   Genes: WP_017888751.1

5. Purine-nucleoside phosphorylase (Deoxyadenosine) (PUNP2), EC 2.4.2.1
   Deoxyadenosine + Phosphate <-> 2-Deoxy-D-ribose 1-phosphate + Adenine  (cytosol)
   Genes: WP_017888751.1

6. Purine-nucleoside phosphorylase (Deoxyguanosine) (PUNP4), EC 2.4.2.4
   Deoxyguanosine + Phosphate <-> 2-Deoxy-D-ribose 1-phosphate + Guanine  (cytosol)
   Genes: WP_017888751.1

7. Thymidine phosphorylase (TMDPP), EC 2.4.2.4
   Phosphate + Thymidine <-> 2-Deoxy-D-ribose 1-phosphate + Thymine  (cytosol)
   Genes: WP_017888747.1

8. Guanine phosphoribosyltransferase (GUAPRT), EC 2.4.2.8
   Guanine + 5-Phospho-alpha-D-ribose 1-diphosphate -> GMP + Diphosphate  (cytosol)
   Genes: hpt or WP_017888175.1

9. Guanylate kinase (GMP:ATP) (GK1), EC 2.7.4.8
   ATP + GMP <-> ADP + GDP  (cytosol)
   Genes: WP_031259747.1 or WP_031259978.1

10. Purine-nucleoside phosphorylase (Guanosine) (PUNP3), EC 2.4.2.15
   Guanosine + Phosphate <-> Guanine + Alpha-D-Ribose 1-phosphate  (cytosol)
   Genes: WP_017888751.1

11. Purine-nucleoside phosphorylase (Adenosine) (PUNP1), EC 2.4.2.1
   Adenosine + Phosphate <-> Adenine + Alpha-D-Ribose 1-phosphate  (cytosol)
   Genes: WP_017888751.1

12. Adenine deaminase (ADD), EC 3.5.4.2
   Adenine + H+ + H2O -> Hypoxanthine + Ammonium  (cytosol)
   Genes: WP_017887616.1

13. Adenine phosphoribosyltransferase (ADPT), EC 2.4.2.8
   Adenine + 5-Phospho-alpha-D-ribose 1-diphosphate -> AMP + Diphosphate  (cytosol)
   Genes: WP_017887364.1

14. Purine-nucleoside phosphorylase (Xanthosine) (PUNP7), EC 2.4.2.1
   Phosphate + Xanthosine <-> Alpha-D-Ribose 1-phosphate + Xanthine  (cytosol)
   Genes: WP_017888751.1

15. Xanthine phosphoribosyltransferase (XPPT), EC 2.4.2.8
   5-Phospho-alpha-D-ribose 1-diphosphate + Xanthine -> Diphosphate + Xanthosine 5'-phosphate  (cytosol)
   Genes: WP_017888175.1

16. Adenylate kinase (ADK1), EC 2.7.4.3
   AMP + ATP <-> 2 ADP  (cytosol)
   Genes: WP_017885512.1

17. Adentylate kinase (GTP) (ADK3), EC 2.7.4.4
   AMP + GTP <-> ADP + GDP  (cytosol)
   Genes: WP_017885512.1

18. Adenylate cyclase (ADNCYC), EC 4.6.1.1
   ATP -> CAMP + Diphosphate  (cytosol)
   Genes: WP_017887798.1

19. 3',5'-cyclic-nucleotide phosphodiesterase (PDE1), EC 3.1.4.53
   CAMP + H2O -> AMP + H+  (cytosol)
   Genes: WP_017887340.1

20. Ap4A synthetase (AP4AS), EC 2.7.7
   2 ATP + H+ -> P1,P4-Bis(5'-adenosyl) tetraphosphate + Diphosphate  (cytosol)
   Genes: WP_017887677.1

21. Ap4A hydrolase (AP4AH), EC 3.6.1.41
   P1,P4-Bis(5'-adenosyl) tetraphosphate + H2O -> 2 ADP + 2 H+  (cytosol)

22. ATP amine hydrolysis (spontaneous) (ATPHs), EC 3.5.4.18
   ATP + H+ + H2O -> ITP + Ammonium  (cytosol)
   Genes: none (spontaneous)

23. Adentylate kinase (ITP) (ADK4)
   AMP + ITP <-> ADP + IDP  (cytosol)
   Genes: WP_017885512.1

24. Nucleoside-triphosphatase (ITP) (NTP10), EC 3.6.1.5
   H2O + ITP -> H+ + IDP + Phosphate  (cytosol)
   Genes: WP_017888202.1

25. Nucleoside triphosphate pyrophosphorylase (itp) (NTPP9), EC 3.6.1.8
   H2O + ITP -> H+ + IMP + Diphosphate  (cytosol)
   Genes: WP_017887012.1

26. Cytosine deaminase (CSND), EC 3.5.4.1
   Cytosine + H+ + H2O -> Ammonium + Uracil  (cytosol)
   Genes: WP_017887292.1 or WP_031260478.1

27. Uracil phosphoribosyltransferase (UPPRT), EC 2.4.2.9
   5-Phospho-alpha-D-ribose 1-diphosphate + Uracil -> Diphosphate + UMP  (cytosol)
   Genes: pyrR or WP_017888572.1

28. 5'-nucleotidase (UMP) (NTD2), EC 3.1.3.5
   H2O + UMP -> Phosphate + Uridine  (cytosol)
   Genes: WP_017887708.1

29. Uridine kinase  ATPUridine (URIK1), EC 2.7.1.48
   ATP + Uridine -> ADP + H+ + UMP  (cytosol)
   Genes: WP_017887759.1

30. UMP kinase (UMPK), EC 2.7.4.4
   ATP + UMP <-> ADP + UDP  (cytosol)
   Genes: WP_017888241.1 or WP_042538571.1

31. Uridine kinase (GTP:Uridine) (URIK2), EC 2.7.1.48
   GTP + Uridine -> GDP + H+ + UMP  (cytosol)
   Genes: WP_017887759.1

32. Cytidylate kinase (CMP) (CYTK1), EC 2.7.4.25
   ATP + CMP <-> ADP + CDP  (cytosol)
   Genes: WP_042538571.1

33. Nucleoside-diphosphate kinase (ATP:CDP) (NDPK3), EC 2.7.4.6
   ATP + CDP <-> ADP + CTP  (cytosol)
   Genes: ndk

34. Nucleoside-triphosphatase (CTP) (NTP5), EC 3.6.1.5
   CTP + H2O -> CDP + H+ + Phosphate  (cytosol)
   Genes: WP_017888202.1

35. Ribonucleoside-diphosphate reductase (CDP) (RNDR3), EC 1.17.4.1
   CDP + Reduced thioredoxin -> DCDP + H2O + Oxidized thioredoxin  (cytosol)
   Genes: trxA or WP_017888232.1 or (nrdF and WP_017886895.1)

36. Cytidylate kinase (dCMP) (CYTK2), EC 2.7.4.25
   ATP + DCMP <-> ADP + DCDP  (cytosol)
   Genes: WP_042538571.1

37. Nucleoside-diphosphate kinase (ATP:dCDP) (NDPK7), EC 2.7.4.6
   ATP + DCDP <-> ADP + DCTP  (cytosol)
   Genes: ndk

38. DCTP deaminase (DCTPD), EC 3.5.4.13
   DCTP + H+ + H2O -> DUTP + Ammonium  (cytosol)
   Genes: WP_017886431.1

39. DUTP diphosphatase (DUTPDP), EC 3.6.1.23
   DUTP + H2O -> DUMP + H+ + Diphosphate  (cytosol)
   Genes: WP_017886100.1

40. 5'-nucleotidase (dUMP) (NTD1), EC 3.1.3.89
   DUMP + H2O -> Deoxyuridine + Phosphate  (cytosol)
   Genes: WP_017887708.1

41. Deoxyuridine kinase (ATP:Deoxyuridine) (DURIK1), EC 2.7.1.21
   ATP + Deoxyuridine -> ADP + DUMP + H+  (cytosol)
   Genes: WP_017888688.1

42. Thymidylate synthase (TMDS), EC 2.1.1.45
   DUMP + 5,10-Methylenetetrahydrofolate -> 7,8-Dihydrofolate + DTMP  (cytosol)
   Genes: WP_017885923.1

43. DTMP kinase (DTMPK), EC 2.7.4.9
   ATP + DTMP <-> ADP + DTDP  (cytosol)
   Genes: WP_017888708.1

44. Nucleoside-diphosphate kinase (ATP:dTDP) (NDPK4), EC 2.7.4.6
   ATP + DTDP <-> ADP + DTTP  (cytosol)
   Genes: ndk

45. Nucleoside triphosphate pyrophosphorylase (dttp) (NTPP7), EC 3.6.1.19
   DTTP + H2O -> DTMP + H+ + Diphosphate  (cytosol)
   Genes: WP_017886751.1

46. 5'-nucleotidase (dTMP) (NTD5), EC 3.1.3.89
   DTMP + H2O -> Phosphate + Thymidine  (cytosol)
   Genes: WP_017887708.1

47. Thymidine kinase (ATP:thymidine) (TMDK1), EC 2.7.1.21
   ATP + Thymidine -> ADP + DTMP + H+  (cytosol)
   Genes: WP_017888688.1

48. Uridylate kinase (dUMP) (URIDK2r), EC 2.7.4.9
   ATP + DUMP <-> ADP + DUDP  (cytosol)
   Genes: WP_017888708.1

49. Nucleoside-diphosphate kinase (ATP:dUDP) (NDPK6), EC 2.7.4.6
   ATP + DUDP <-> ADP + DUTP  (cytosol)
   Genes: ndk

50. Nucleoside triphosphate pyrophosphorylase (dctp) (NTPP3), EC 3.6.1.65
   DCTP + H2O -> DCMP + H+ + Diphosphate  (cytosol)
   Genes: WP_017886521.1 or WP_017886751.1 or WP_017887319.1 or WP_017888090.1

51. Nucleoside triphosphate pyrophosphorylase (ctp) (NTPP4), EC 3.6.1.8
   CTP + H2O -> CMP + H+ + Diphosphate  (cytosol)
   Genes: WP_017886521.1 or WP_017886751.1 or WP_017887319.1 or WP_017888090.1

52. GTP diphosphohydrolase (GTPH1), EC 3.6.1.5
   GTP + 2 H2O -> GMP + 2 H+ + 2 Phosphate  (cytosol)
   Genes: WP_017887349.1

53. GTP amine hydrolysis (spontaneous) (GTPHs)
   GTP + H+ + H2O -> Ammonium + XTP  (cytosol)
   Genes: none (spontaneous)

54. Nucleoside triphosphate pyrophosphorylase (xtp) (NTPP11), EC 3.6.1.66
   H2O + XTP -> H+ + Diphosphate + Xanthosine 5'-phosphate  (cytosol)
   Genes: WP_017887012.1

55. Guanylate cyclase (GUACYC), EC 4.6.1.2
   GTP -> 3',5'-Cyclic GMP + Diphosphate  (cytosol)
   Genes: WP_017887798.1

56. 3',5'-cyclic-nucleotide phosphodiesterase (PDE4), EC 3.1.4.35
   3',5'-Cyclic GMP + H2O -> GMP + H+  (cytosol)
   Genes: WP_017887340.1

57. Nucleoside-diphosphate kinase (ATP:GDP) (NDPK1), EC 2.7.4.6
   ATP + GDP <-> ADP + GTP  (cytosol)
   Genes: ndk

58. Nucleoside-diphosphate kinase (ATP:UDP) (NDPK2), EC 2.7.4.6
   ATP + UDP <-> ADP + UTP  (cytosol)
   Genes: ndk

59. Nucleoside triphosphate pyrophosphorylase (utp) (NTPP8), EC 3.6.1.8
   H2O + UTP -> H+ + Diphosphate + UMP  (cytosol)
   Genes: WP_017886751.1

60. Nicotinate-nucleotide adenylyltransferase (NNATr), EC 2.7.7.18
   ATP + H+ + Nicotinate D-ribonucleotide <-> Deamino-NAD+ + Diphosphate  (cytosol)
   Genes: WP_017885970.1

61. 5'-nucleotidase (XMP) (NTD10pp), EC 3.1.3.5
   H2O + Xanthosine 5'-phosphate -> Phosphate + Xanthosine  (periplasm)
   Genes: WP_017888346.1

62. 5'-nucleotidase (IMP) (NTD11pp), EC 3.1.3.5
   H2O + IMP -> Inosine + Phosphate  (periplasm)
   Genes: WP_017888346.1

63. 5'-nucleotidase (UMP) (NTD2pp), EC 3.1.3.5
   H2O + UMP -> Phosphate + Uridine  (periplasm)
   Genes: WP_017888346.1

64. 5'-nucleotidase (dCMP) (NTD3pp), EC 3.1.3.89
   DCMP + H2O -> Deoxycytidine + Phosphate  (periplasm)
   Genes: WP_017888346.1

65. 5'-nucleotidase (CMP) (NTD4), EC 3.1.3.91
   CMP + H2O -> Cytidine + Phosphate  (cytosol)

66. Cytidine deaminase (CYTD), EC 3.5.4.5
   Cytidine + H+ + H2O -> Ammonium + Uridine  (cytosol)
   Genes: WP_017888746.1

67. ATP:cytidine 5'-phosphotransferase (CYTDK1), EC 2.7.1.48
   ATP + Cytidine -> ADP + CMP + H+  (cytosol)
   Genes: WP_017887759.1

68. Cytidine kinase (GTP) (CYTDK2), EC 2.7.1.48
   Cytidine + GTP -> CMP + GDP + H+  (cytosol)
   Genes: WP_017887759.1

69. 5'-nucleotidase (CMP) (NTD4pp), EC 3.1.3.91
   CMP + H2O -> Cytidine + Phosphate  (periplasm)
   Genes: WP_017888346.1

70. 5'-nucleotidase (dTMP) (NTD5pp), EC 3.1.3.89
   DTMP + H2O -> Phosphate + Thymidine  (periplasm)
   Genes: WP_017888346.1

71. 5'-nucleotidase (dAMP) (NTD6pp), EC 3.1.3.89
   DAMP + H2O -> Deoxyadenosine + Phosphate  (periplasm)
   Genes: WP_017888346.1

72. 5'-nucleotidase (AMP) (NTD7pp), EC 3.1.3.5
   AMP + H2O -> Adenosine + Phosphate  (periplasm)
   Genes: WP_017888346.1

73. 5'-nucleotidase (dGMP) (NTD8pp), EC 3.1.3.89
   DGMP + H2O -> Deoxyguanosine + Phosphate  (periplasm)
   Genes: WP_017888346.1

74. 5'-nucleotidase (GMP) (NTD9pp), EC 3.1.3.5
   GMP + H2O -> Guanosine + Phosphate  (periplasm)
   Genes: WP_017888346.1

75. Nucleoside-triphosphatase (GTP) (NTP3), EC 3.6.5.6
   GTP + H2O -> GDP + H+ + Phosphate  (cytosol)
   Genes: WP_017888202.1

76. Nucleoside triphosphate pyrophosphorylase (gtp) (NTPP2), EC 3.6.1.8
   GTP + H2O -> GMP + H+ + Diphosphate  (cytosol)
   Genes: WP_017885720.1 or WP_017886751.1 or WP_081612184.1

77. Nucleoside triphosphate pyrophosphorylase (atp) (NTPP6), EC 3.6.1.8
   ATP + H2O -> AMP + H+ + Diphosphate  (cytosol)
   Genes: WP_017886751.1

78. Nucleoside triphosphate tripolyhydrolase (NTPTP2)
   GTP + H2O -> Guanosine + Inorganic triphosphate  (cytosol)
   Genes: WP_017886692.1

79. Ribonucleoside-diphosphate reductase (ADP) (RNDR1), EC 1.17.4.1
   ADP + Reduced thioredoxin -> DADP + H2O + Oxidized thioredoxin  (cytosol)
   Genes: trxA or WP_017888232.1

80. Deoxyadenylate kinase (DADK), EC 2.7.4.3
   ATP + DAMP <-> ADP + DADP  (cytosol)
   Genes: WP_040419842.1

81. Nucleoside-diphosphate kinase (ATP:dADP) (NDPK8), EC 2.7.4.6
   ATP + DADP <-> ADP + DATP  (cytosol)
   Genes: ndk

82. DATP amine hydrolysis (spontaneous) (DATPHs)
   DATP + H+ + H2O -> DITP + Ammonium  (cytosol)
   Genes: none (spontaneous)

83. Nucleoside triphosphate pyrophosphorylase (ditp) (NTPP10), EC 3.6.1.66
   DITP + H2O -> DIMP + H+ + Diphosphate  (cytosol)
   Genes: WP_017887012.1

84. 5'-nucleotidase (dIMP) (NTD12)
   DIMP + H2O -> Deoxyinosine + Phosphate  (cytosol)

85. Nucleoside triphosphate pyrophosphorylase (datp) (NTPP5), EC 3.6.1.19
   DATP + H2O -> DAMP + H+ + Diphosphate  (cytosol)
   Genes: WP_017886751.1

86. Ribonucleoside-diphosphate reductase (GDP) (RNDR2), EC 1.17.4.1
   GDP + Reduced thioredoxin -> DGDP + H2O + Oxidized thioredoxin  (cytosol)
   Genes: trxA or WP_017888232.1 or (nrdF and WP_017886895.1)

87. Deoxyguanylate kinase (dGMP:ATP) (DGK1), EC 2.7.4.8
   ATP + DGMP <-> ADP + DGDP  (cytosol)
   Genes: WP_031259747.1 or WP_031259978.1

88. Nucleoside-diphosphate kinase (ATP:dGDP) (NDPK5), EC 2.7.4.6
   ATP + DGDP <-> ADP + DGTP  (cytosol)
   Genes: ndk

89. Nucleoside triphosphate pyrophosphorylase (dgtp) (NTPP1), EC 3.6.1.19
   DGTP + H2O -> DGMP + H+ + Diphosphate  (cytosol)
   Genes: WP_017885720.1 or WP_017886751.1 or WP_081612184.1

90. Nucleoside triphosphate tripolyhydrolase (NTPTP1), EC 3.1.5.1
   DGTP + H2O -> Deoxyguanosine + Inorganic triphosphate  (cytosol)
   Genes: WP_017886692.1

91. Ribonucleoside-diphosphate reductase (UDP) (RNDR4), EC 1.17.4.1
   Reduced thioredoxin + UDP -> DUDP + H2O + Oxidized thioredoxin  (cytosol)
   Genes: trxA or WP_017888232.1

Genes: WP_017888748.1, WP_017887616.1, WP_017885512.1, WP_017887798.1, WP_017887364.1, WP_017887677.1, WP_017887292.1, WP_031260478.1, WP_017888746.1, WP_017887759.1, WP_042538571.1, WP_040419842.1, WP_017886431.1, WP_031259747.1, WP_031259978.1, WP_017888708.1, WP_017888688.1, WP_017886100.1, WP_017887349.1, hpt, WP_017888175.1, ndk, WP_017885970.1, WP_017887708.1, WP_017888346.1, WP_017888202.1, WP_017885720.1, WP_017886751.1, WP_081612184.1, WP_017887012.1, WP_017886521.1, WP_017887319.1, WP_017888090.1, WP_017886692.1, WP_017887340.1, WP_017888751.1, trxA, WP_017888232.1, nrdF, WP_017886895.1, WP_017888747.1, WP_017885923.1, WP_017888241.1, pyrR, WP_017888572.1